Tyrosine metabolism in Azorhizobium caulinodans (strain ATCC 43989 / DSM 5975 / ORS 571)
Subsystem of Path2Models BMID000000140621, a genome-scale metabolic model of Azorhizobium caulinodans (strain ATCC 43989 / DSM 5975 / ORS 571). It holds 28 reactions and 29 genes.
The model assigns no subsystems; reactions are grouped by the KEGG pathway of their KEGG reaction, so a group may be only a fragment of its pathway. Arrows are two-way because the pipeline did not curate directions.

1. Succinate-semialdehyde:NADP+ oxidoreductase (MNXR4910_i), EC 1.2.1.16, 1.2.1.79
   2 H(+) + succinate(2-) + NADPH <-> 4-oxobutanoate + H2O + NADP(+)  (intracellular)
   Genes: AZC_0321 or AZC_0765 or AZC_2035 or AZC_3948 or MetaCyc_GJF3_324_MONOMER or MetaCyc_GJF3_2061_MONOMER or MetaCyc_GJF3_3995_MONOMER

2. Succinate-semialdehyde:NAD+ oxidoreductase (MNXR4909_i), EC 1.2.1.16, 1.2.1.24
   2 H(+) + NADH(2-) + succinate(2-) <-> 4-oxobutanoate + H2O + NAD(+)  (intracellular)
   Genes: AZC_0321 or AZC_0765 or AZC_2035 or AZC_3948

3. 3,4-dihydroxyphenylethyleneglycol:NAD+ oxidoreductase (MNXR111_i), EC 1.1.1.1
   3,4-dihydroxyphenylethyleneglycol + NAD(+) <-> H(+) + NADH(2-) + 3,4-dihydroxymandelaldehyde  (intracellular)
   Genes: AZC_0105 or AZC_0320 or MetaCyc_GJF3_323_MONOMER or MetaCyc_GJF3_763_MONOMER or MetaCyc_GJF3_775_MONOMER

4. 4-[(1R)-2-Amino-1-hydroxyethyl]-1,2-benzenediol:oxygen oxidoreductase(deaminating)(flavin-containing) (MNXR54918_i), EC 1.4.3.4
   H(+) + H2O + dioxygen + noradrenaline <-> H(+) + NH4(+) + 3,4-dihydroxymandelaldehyde + hydrogen peroxide  (intracellular)
   Genes: AZC_3405 or AZC_4484

5. 4-[(1R)-1-Hydroxy-2-(methylamino)ethyl]-1,2-benzenediol:oxygen oxidoreductase(deaminating)(flavin-containing) (MNXR54917_i), EC 1.4.3.4
   H2O + R-adrenaline + dioxygen <-> 3,4-dihydroxymandelaldehyde + hydrogen peroxide + methylammonium  (intracellular)
   Genes: AZC_3405 or AZC_4484

6. L-Metanephrine:oxygen oxidoreductase (deaminating) (flavin-containing) (MNXR56292_i), EC 1.4.3.4
   H(+) + H2O + dioxygen + Metanephrine <-> H(+) + 3-methoxy-4-hydroxyphenylglycolaldehyde + hydrogen peroxide + methylammonium  (intracellular)
   Genes: AZC_3405 or AZC_4484

7. L-Normetanephrine:oxygen oxidoreductase (deaminating) (copper-containing) (MNXR55694_i), EC 1.4.3.4
   H2O + dioxygen + L-Normetanephrine <-> NH4(+) + 3-methoxy-4-hydroxyphenylglycolaldehyde + hydrogen peroxide  (intracellular)
   Genes: AZC_3405 or AZC_4484

8. 4-(2-Aminoethyl)-1,2-benzenediol:oxygen oxidoreductase(deaminating)(flavin-containing) (MNXR222_i), EC 1.4.3.21, 1.4.3.4, 1.4.3.6, 1.4.9.2
   H2O + dopamine + dioxygen <-> 3,4-dihydroxyphenylacetaldehyde + NH4(+) + hydrogen peroxide  (intracellular)
   Genes: AZC_3405 or AZC_4484

9. 3-Methoxytyramine:oxygen oxidoreductase (deaminating) (copper-containing) (MNXR179_i), EC 1.4.3.4
   H2O + 3-methoxytyramine + dioxygen <-> NH4(+) + hydrogen peroxide + (4-hydroxy-3-methoxyphenyl)acetaldehyde  (intracellular)
   Genes: AZC_3405 or AZC_4484

10. Tyramine:oxygen oxidoreductase(deaminating)(flavin-containing) (MNXR5174_i), EC 1.4.3.21, 1.4.3.22, 1.4.3.4, 1.4.3.6, 1.4.9.2
   H2O + dioxygen + tyramine <-> NH4(+) + hydrogen peroxide + (4-hydroxyphenyl)acetaldehyde  (intracellular)
   Genes: AZC_3405 or AZC_4484

11. 4-Hydroxyphenylethanol:NAD+ oxidoreductase (MNXR15629_i), EC 1.1.1.1, 1.1.1.90
   H(+) + NADH(2-) + (4-hydroxyphenyl)acetaldehyde <-> 2-(4-hydroxyphenyl)ethanol + NAD(+)  (intracellular)
   Genes: MetaCyc_GJF3_323_MONOMER or MetaCyc_GJF3_763_MONOMER or MetaCyc_GJF3_775_MONOMER

12. 4-hydroxyphenylacetate,NADH:oxygen oxidoreductase (3-hydroxylating) (MNXR10295_i), EC 1.14.14.9
   H2O + (3,4-dihydroxyphenyl)acetate + NAD(+) <-> H(+) + NADH(2-) + dioxygen + 4-hydroxyphenylacetate  (intracellular)
   Genes: AZC_4189

13. 3-Hydroxyphenylacetate,NADH:oxygen oxidoreductase (3-hydroxylating) (MNXR15304_i), EC 1.14.14.9
   H2O + (3,4-dihydroxyphenyl)acetate + NAD(+) <-> H(+) + NADH(2-) + 3-hydroxyphenylacetate + dioxygen  (intracellular)
   Genes: AZC_4189

14. 5-carboxymethyl-2-hydroxymuconic-semialdehyde:NAD+ oxidoreductase (MNXR56603_i), EC 1.1.1.312, 1.2.1.45, 1.2.1.60
   2 H(+) + NADH(2-) + (3E)-5-oxopent-3-ene-1,2,5-tricarboxylate <-> 5-Carboxymethyl-2-hydroxymuconic semialdehyde + H2O + NAD(+)  (intracellular)
   Genes: MetaCyc_GJF3_2061_MONOMER

15. 3,4-Dihydroxyphenylacetate:oxygen 2,3-oxidoreductase (decyclizing) (MNXR56777_i), EC 1.13.11.15
   H(+) + 5-Carboxymethyl-2-hydroxymuconic semialdehyde <-> dioxygen + (3,4-dihydroxyphenyl)acetate  (intracellular)

16. 4-Hydroxyphenylpyruvate:oxygen oxidoreductase (hydroxylating,decarboxylating) (MNXR120_i), EC 1.13.11.27
   CO(2) + homogentisate <-> 3-(4-hydroxyphenyl)pyruvate + dioxygen  (intracellular)
   Genes: AZC_1454 or MetaCyc_GJF3_1469_MONOMER

17. L-tyrosine:2-oxoglutarate aminotransferase (MNXR32524_i), EC 2.6.1.1, 2.6.1.5, 2.6.1.57, 2.6.1.9
   2-oxoglutarate + L-tyrosine zwitterion <-> 3-(4-hydroxyphenyl)pyruvate + L-glutamate  (intracellular)
   Genes: AZC_3132 or AZC_4619

18. L-Tyrosine:oxygen oxidoreductase (deaminating) (MNXR14134_i), EC 1.4.3.2
   H(+) + H2O + dioxygen + L-tyrosine zwitterion <-> H(+) + NH4(+) + 3-(4-hydroxyphenyl)pyruvate + hydrogen peroxide  (intracellular)
   Genes: AZC_3132 or AZC_4619

19. L-tyrosine:pyruvate aminotransferase (MNXR18726_i), EC 2.6.1.58
   pyruvate + L-tyrosine zwitterion <-> 3-(4-hydroxyphenyl)pyruvate + L-alanine zwitterion  (intracellular)
   Genes: AZC_3132 or AZC_4619

20. Gentisate:oxygen 1,2-oxidoreductase (decyclizing) (MNXR7211_i), EC 1.13.11.4
   H(+) + 3-maleylpyruvate <-> dioxygen + 2,5-dihydroxybenzoate  (intracellular)
   Genes: MetaCyc_GJF3_2469_MONOMER

21. Homogentisate:oxygen 1,2-oxidoreductase (decyclizing) (MNXR2959_i), EC 1.13.11.5
   H(+) + 4-maleylacetoacetate <-> homogentisate + dioxygen  (intracellular)

22. 4-hydroxy-2-oxo-heptandioate succinate semialdehyde-lyase (pyruvate-forming) (MNXR59271_i), EC 4.1.2.-, 4.1.2.n4
   4-oxobutanoate + pyruvate <-> 4-hydroxy-2-ketopimelate  (intracellular)
   Genes: AZC_0555 or AZC_1798 or MetaCyc_GJF3_558_MONOMER

23. R04895 (MNXR59732_i), EC 4.2.1.-
   2-oxohept-3-enedioate + H2O <-> 4-hydroxy-2-ketopimelate  (intracellular)

24. R04777 (MNXR59710_i), EC 2.3.1.-
   H(+) + CoA + p-Hydroxyphenylacetylglycine <-> glycine + 4-Hydroxyphenylacetyl-CoA  (intracellular)
   Genes: AZC_0705

25. R03943 (MNXR41372_i), EC 2.1.1.-
   H(+) + S-adenosyl-L-homocysteine + Hordenine <-> S-adenosyl-L-methionine + N-methyltyraminium  (intracellular)
   Genes: AZC_4469

26. 3-fumarylpyruvate fumarylhydrolase (MNXR14732_i), EC 3.7.1.-, 3.7.1.20, 3.7.1.5
   H2O + 3-fumarylpyruvate <-> H(+) + pyruvate + fumarate(2-)  (intracellular)
   Genes: AZC_0673

27. 4-fumarylacetoacetate fumarylhydrolase (MNXR2339_i), EC 3.7.1.2
   H2O + 4-fumarylacetoacetate(2-) <-> H(+) + acetoacetate + fumarate(2-)  (intracellular)
   Genes: MetaCyc_GJF3_682_MONOMER or MetaCyc_GJF3_1908_MONOMER or MetaCyc_GJF3_2918_MONOMER

28. 4-Maleylacetoacetate cis-trans-isomerase (MNXR3379_i), EC 5.2.1.2
   4-maleylacetoacetate <-> 4-fumarylacetoacetate(2-)  (intracellular)

Genes: AZC_1454, MetaCyc_GJF3_1469_MONOMER, AZC_0321, AZC_0765, AZC_2035, AZC_3948, MetaCyc_GJF3_324_MONOMER, MetaCyc_GJF3_2061_MONOMER, MetaCyc_GJF3_3995_MONOMER, AZC_3405, AZC_4484, AZC_0105, AZC_0320, MetaCyc_GJF3_323_MONOMER, MetaCyc_GJF3_763_MONOMER, MetaCyc_GJF3_775_MONOMER, AZC_4189, AZC_3132, AZC_4619, AZC_0705, AZC_0555, AZC_1798, MetaCyc_GJF3_558_MONOMER, AZC_4469, AZC_0673, MetaCyc_GJF3_2469_MONOMER, MetaCyc_GJF3_682_MONOMER, MetaCyc_GJF3_1908_MONOMER, MetaCyc_GJF3_2918_MONOMER